Valine, leucine, and isoleucine metabolism in Eubacterium siraeum 70/3
Subsystem of AGORA 1.03 Eubacterium siraeum 70/3, a genome-scale metabolic model of Eubacterium siraeum 70/3. It holds 20 reactions and 11 genes.

- (R)-2,3-Dihydroxy-3-methylbutanoate -> 3-methyl-2-oxobutanoate + Water in the cytosol. dihydroxy-acid dehydratase (2,3-dihydroxy-3-methylbutanoate) (EC 4.2.1.9), encoded by 657319.3.peg.1666.
- 3-Carboxy-3-hydroxy-4-methylpentanoate + Coenzyme A + proton <-> 3-methyl-2-oxobutanoate + Acetyl-CoA + Water in the cytosol. 3-methyl-2-oxobutanoate synthase, encoded by 657319.3.peg.1410.
- 2-Oxoglutarate + L-valine <-> 3-methyl-2-oxobutanoate + L-glutamate(1-) in the cytosol. Valine Transaminase (EC 2.6.1.42, 2.6.1.6), encoded by 657319.3.peg.1164.
- 2-Oxoglutarate + L-isoleucine <-> 3-methyl-2-oxopentanoate + L-glutamate(1-) in the cytosol. Isoleucine Transaminase (EC 2.6.1.42), encoded by 657319.3.peg.1164.
- 2-Oxoglutarate + L-leucine <-> 4-methyl-2-oxopentanoate + L-glutamate(1-) in the cytosol. Leucine Transaminase (EC 2.6.1.42, 2.6.1.6, 2.6.1.67), encoded by 657319.3.peg.1164.
- 3-Carboxy-2-hydroxy-4-methylpentanoate + Nicotinamide adenine dinucleotide <-> 3-Carboxy-4-methyl-2-oxopentanoate + proton + Nicotinamide adenine dinucleotide - reduced in the cytosol. 3-isopropylmalate dehydrogenase (EC 1.1.1.85), encoded by 657319.3.peg.883.
- 3-Carboxy-4-methyl-2-oxopentanoate + proton -> 4-methyl-2-oxopentanoate + carbon dioxide in the cytosol. 2-Oxo-4-methyl-3-carboxypentanoate decarboxylation (EC 1.1.1.85), no gene assigned.
- 3-Carboxy-2-hydroxy-4-methylpentanoate <-> 2-Isopropylmaleate + Water in the cytosol. 3-isopropylmalate dehydratase (EC 4.2.1.33), encoded by 657319.3.peg.879 and 657319.3.peg.881.
- 2-Isopropylmaleate + Water <-> 3-Carboxy-3-hydroxy-4-methylpentanoate in the cytosol. 2-isopropylmalate hydratase (EC 4.2.1.33), encoded by 657319.3.peg.879 and 657319.3.peg.881.
- (R)-2,3-Dihydroxy-3-methylbutanoate + Nicotinamide adenine dinucleotide phosphate <-> (S)-2-Acetolactate + proton + Nicotinamide adenine dinucleotide phosphate - reduced in the cytosol. ketol-acid reductoisomerase (2,3-dihydroxy-3-methylbutanoate) (EC 1.1.1.383, 1.1.1.86), encoded by 657319.3.peg.609.
- (S)-2-Acetolactate + Thiamine diphosphate <-> Hydroxy ethyl Thiamin diphosphate + pyruvate in the cytosol. 2-Acetolactate pyruvate-lyase (carboxylating) (EC 2.2.1.6), encoded by (657319.3.peg.610 and 657319.3.peg.611) or (657319.3.peg.877 and 657319.3.peg.878).
- 2-Oxobutanoate + Hydroxy ethyl Thiamin diphosphate <-> (S)-2-Aceto-2-hydroxybutanoate + Thiamine diphosphate in the cytosol. (S)-2-Aceto-2-hydroxybutanoate pyruvate-lyase (carboxylating), encoded by (657319.3.peg.610 and 657319.3.peg.611) or (657319.3.peg.877 and 657319.3.peg.878).
- (S)-2-Aceto-2-hydroxybutanoate <-> (R)-3-Hydroxy-3-methyl-2-oxopentanoate in the cytosol. (S)-2-Aceto-2-hydroxybutanoate isomerase, encoded by 657319.3.peg.609.
- (R)-2,3-Dihydroxy-3-methylpentanoate + Nicotinamide adenine dinucleotide phosphate <-> (R)-3-Hydroxy-3-methyl-2-oxopentanoate + proton + Nicotinamide adenine dinucleotide phosphate - reduced in the cytosol. (R)-2,3-Dihydroxy-3-methylpentanoate:NADP+ oxidoreductase, encoded by 657319.3.peg.609.
- (S)-2-Aceto-2-hydroxybutanoate + proton + Nicotinamide adenine dinucleotide phosphate - reduced <-> (R)-2,3-Dihydroxy-3-methylpentanoate + Nicotinamide adenine dinucleotide phosphate in the cytosol. ketol-acid reductoisomerase (2-Acetolactate) (EC 1.1.1.86), encoded by 657319.3.peg.609.
- (R)-2,3-Dihydroxy-3-methylpentanoate -> 3-methyl-2-oxopentanoate + Water in the cytosol. Dihydroxy-acid dehydratase (2,3-dihydroxy-3-methylpentanoate) (EC 4.2.1.9), encoded by 657319.3.peg.1666.
- proton + pyruvate + Thiamine diphosphate -> carbon dioxide + Hydroxy ethyl Thiamin diphosphate in the cytosol. pyruvatethiamin diphosphate acetaldehydetransferase, encoded by (657319.3.peg.610 and 657319.3.peg.611) or (657319.3.peg.877 and 657319.3.peg.878).
- S-Acetyldihydrolipoamide + Thiamine diphosphate -> Hydroxy ethyl Thiamin diphosphate + lipoamide in the cytosol. Lipoamide synthase, no gene assigned.
- (S)-2-Acetolactate <-> 2-Oxo-3-hydroxyisovalerate in the cytosol. (S)-2-Acetolactate isomerase, encoded by 657319.3.peg.609.
- (R)-2,3-Dihydroxy-3-methylbutanoate + Nicotinamide adenine dinucleotide phosphate <-> 2-Oxo-3-hydroxyisovalerate + proton + Nicotinamide adenine dinucleotide phosphate - reduced in the cytosol. ketol-acid reductoisomerase (2,3-dihydroxy-3-methylbutanoate), encoded by 657319.3.peg.609.